Cardiolipin Biosynthesis CL(12:0/a-15:0/16:0/i-19:0) (SMP0192106)

Organism: Homo sapiens
Category: Metabolite Pathway / Metabolic

Summary:
Cardiolipin (CL) is an important component of the inner mitochondrial membrane where it constitutes about 20% of the total lipid composition. It is essential for the optimal function of numerous enzymes that are involved in mitochondrial energy metabolism (Wikipedia). Cardiolipin biosynthesis occurs mainly in the mitochondria, but there also exists an alternative synthesis route for CDP-diacylglycerol that takes place in the endoplasmic reticulum. This second route may supplement this pathway. All membrane-localized enzymes are coloured dark green in the image. First, dihydroxyacetone phosphate (or glycerone phosphate) from glycolysis is used by the cytosolic enzyme glycerol-3-phosphate dehydrogenase [NAD(+)] to synthesize sn-glycerol 3-phosphate. Second, the mitochondrial outer membrane enzyme glycerol-3-phosphate acyltransferase esterifies an acyl-group to the sn-1 position of sn-glycerol 3-phosphate to form 1-acyl-sn-glycerol 3-phosphate (lysophosphatidic acid or LPA). Third, the enzyme 1-acyl-sn-glycerol-3-phosphate acyltransferase converts LPA into phosphatidic acid (PA or 1,2-diacyl-sn-glycerol 3-phosphate) by esterifying an acyl-group to the sn-2 position of the glycerol backbone. PA is then transferred to the inner mitochondrial membrane to continue cardiolipin synthesis. Fourth, magnesium-dependent phosphatidate cytidylyltransferase catalyzes the conversion of PA into CDP-diacylglycerol. Fifth, CDP-diacylglycerol--glycerol-3-phosphate 3-phosphatidyltransferase synthesizes phosphatidylglycerophosphate (PGP). Sixth, phosphatidylglycerophosphatase and protein-tyrosine phosphatase dephosphorylates PGP to form phosphatidylglycerol (PG). Last, cardiolipin synthase catalyzes the synthesis of cardiolipin by transferring a phosphatidyl group from a second CDP-diacylglycerol to PG. It requires a divalent metal cation cofactor.

Reactions among these elements:
1. Dihydroxyacetone phosphate + NADH => Glycerol 3-phosphate + NAD; catalyst: Glycerol-3-phosphate dehydrogenase [NAD(+)], cytoplasmic (GPD1)
2. Lauroyl-CoA + Glycerol 3-phosphate => Coenzyme A + LysoPA(12:0/0:0); catalyst: Glycerol-3-phosphate acyltransferase (GPAM), glycerol-3-phosphate acyltransferase

Proteins:
Glycerol-3-phosphate dehydrogenase [NAD(+)], cytoplasmic (GPD1, P21695); 1-Acyl-sn-glycerol-3-phosphate acyltransferase epsilon (AGPAT5, Q9NUQ2); Phosphatidate cytidylyltransferase 2 (CDS2, O95674); CDP-diacylglycerol--glycerol-3-phosphate 3-phosphatidyltransferase, mitochondrial (PGS1, Q32NB8); Phosphatidylglycerophosphatase and protein-tyrosine phosphatase 1 (PTPMT1, Q8WUK0); Cardiolipin synthase (CRLS1, Q9UJA2); Glycerol-3-phosphate acyltransferase

Genes in the diagram:
GPAM

Metabolites:
Anteisopentadecanoyl-CoA; CDP-DG(16:0/i-19:0); Coenzyme A; Cytidine monophosphate; Cytidine triphosphate; Dihydroxyacetone phosphate; Glycerol 3-phosphate; Hydrogen Ion; Lauroyl-CoA; LysoPA(12:0/0:0); NAD; NADH; PG(16:0/16:0); Phosphate; Pyrophosphate; Water

References:
PMID 16678169, PMID 21173190, PMID 22409430, PMID 18238778, PMID 16460752, PMID 24549054, PMID 7772607, PMID 14702039, PMID 17974005